Path2Models BMID000000141989: Pyrimidine metabolism
Organism: Methanosarcina acetivorans (strain ATCC 35395 / DSM 2834 / JCM 12185 / C2A)
50 reactions and 76 genes.
The model assigns no subsystems; reactions are grouped by the KEGG pathway of their KEGG reaction, so a group may be only a fragment of its pathway. Arrows are two-way because the pipeline did not curate directions.

1. ATP:UMP phosphotransferase (MNXR56029_i), EC 2.7.4.14, 2.7.4.22, 2.7.4.25, 2.7.4.4
   UDP + ADP ⇌ ATP + UMP(2-)  (intracellular)
   Genes: pyrH or cmk or MetaCyc_GI2O_376_MONOMER or MetaCyc_GI2O_1114_MONOMER

2. Uridine 5'-monophosphate phosphohydrolase (MNXR3875_i), EC 3.1.3.1, 3.1.3.2, 3.1.3.25, 3.1.3.31, 3.1.3.5, 3.1.4.16
   H2O + UMP(2-) ⇌ uridine + phosphate  (intracellular)
   Genes: surE

3. GTP:uridine 5'-phosphotransferase (MNXR56043_i), EC 2.7.1.48
   H(+) + uridine + GTP ⇌ H(+) + GDP(2-) + UMP(2-)  (intracellular)

4. GTP:cytidine 5'-phosphotransferase (MNXR55181_i), EC 2.7.1.-, 2.7.1.48
   H(+) + cytidine + GTP ⇌ H(+) + GDP(2-) + CMP  (intracellular)

5. orotidine-5'-phosphate carboxy-lyase (UMP-forming) (MNXR3967_i), EC 4.1.1.23
   H(+) + orotidine 5'-phosphate(3-) ⇌ CO(2) + UMP(2-)  (intracellular)
   Genes: pyrF or MetaCyc_GI2O_980_MONOMER

6. Uridine triphosphate pyrophosphohydrolase (MNXR3903_i), EC 3.1.3.31, 3.1.4.1, 3.6.1.19, 3.6.1.23, 3.6.1.8, 3.6.1.9
   H(+) + diphosphate(3-) + UMP(2-) ⇌ UTP (3-) + H2O  (intracellular)
   Genes: MA_RS19310

7. UTP:RNA uridylyltransferase (MNXR59158_i), EC 2.7.7.48, 2.7.7.52, 2.7.7.6
   diphosphate(3-) + A 3'-phosphopolynucleotide ⇌ UTP (3-) + A 3'-phosphopolynucleotide  (intracellular)
   Genes: MA_RS03140 or MA_RS03150 or MA_RS03775 or rpoA2 or MA_RS06550 or rpoB or MA_RS06560 or MA_RS06565 or MA_RS07500 or MA_RS19235 or spt4 or MA4672 or MA_RS00585

8. CTP:RNA cytidylyltransferase (DNA-directed) (MNXR59157_i), EC 2.7.7.48, 2.7.7.6
   A 3'-phosphopolynucleotide + CTP(3-) ⇌ diphosphate(3-) + A 3'-phosphopolynucleotide  (intracellular)
   Genes: MA_RS03140 or MA_RS03150 or MA_RS03775 or rpoA2 or MA_RS06550 or rpoB or MA_RS06560 or MA_RS06565 or MA_RS07500 or MA_RS19235 or spt4 or MA4672 or MA_RS00585

9. Orotidine-5'-phosphate:diphosphate phospho-alpha-D-ribosyl-transferase (MNXR55810_i), EC 2.4.2.10
   orotate + 5-phosphoribosyl diphosphate ⇌ diphosphate(3-) + orotidine 5'-phosphate(3-)  (intracellular)
   Genes: MA_RS04765 or MA_RS13100 or pyrE or MetaCyc_GI2O_3348_MONOMER

10. Deoxycytidine triphosphate:DNA deoxynucleotidyltransferase (DNA-directed) (MNXR14584_i), EC 2.7.7.7
   diphosphate(3-) + DNA ⇌ dCTP(3-) + DNA  (intracellular)
   Genes: MA_RS00190 or priL or MA_RS04610 or MA_RS23730

11. 2'-Deoxyuridine 5'-triphosphate:oxydized-thioredoxin 2'-oxidoreductase (MNXR4649_i), EC 1.17.4.2
   thioredoxin + CTP(3-) ⇌ thioredoxin disulfide + H2O + dCTP(3-)  (intracellular)
   Genes: nrdD

12. ATP:dCDP phosphotransferase (MNXR55764_i), EC 2.7.4.6
   H(+) + ATP + dCDP ⇌ dCTP(3-) + ADP  (intracellular)
   Genes: ndk or MetaCyc_GI2O_1540_MONOMER

13. 2'-Deoxyuridine 5'-diphosphate:oxidized-thioredoxin 2'-oxidoreductase (MNXR55892_i), EC 1.17.4.1
   thioredoxin + UDP ⇌ thioredoxin disulfide + H2O + dUDP  (intracellular)
   Genes: MA_RS08635 or MetaCyc_GI2O_1682_MONOMER

14. ATP:dUDP phosphotransferase (MNXR55763_i), EC 2.7.4.6
   H(+) + ATP + dUDP ⇌ dUTP(3-) + ADP  (intracellular)
   Genes: ndk or MetaCyc_GI2O_1540_MONOMER

15. 2'-Deoxyuridine 5'-triphosphate:oxydized-thioredoxin 2'-oxidoreductase (MNXR4651_i), EC 1.17.4.2
   thioredoxin disulfide + H2O + dUTP(3-) ⇌ UTP (3-) + thioredoxin  (intracellular)
   Genes: nrdD

16. NADPH:oxidized-thioredoxin oxidoreductase (MNXR5117_i), EC 1.6.4.5, 1.8.1.9
   H(+) + thioredoxin disulfide + NADPH ⇌ thioredoxin + NADP(+)  (intracellular)
   Genes: trxB or MetaCyc_GI2O_1381_MONOMER

17. 2'-Deoxycytidine diphosphate:oxidized-thioredoxin 2'-oxidoreductase (MNXR55890_i), EC 1.17.4.1
   thioredoxin + CDP ⇌ thioredoxin disulfide + H2O + dCDP  (intracellular)
   Genes: MA_RS08635 or MetaCyc_GI2O_1682_MONOMER

18. ATP:dCMP phosphotransferase (MNXR55188_i), EC 2.7.4.14, 2.7.4.25, 2.7.4.-
   dCDP + ADP ⇌ dCMP(2-) + ATP  (intracellular)
   Genes: cmk or MetaCyc_GI2O_1114_MONOMER

19. 2'-Deoxycytidine 5'-monophosphate phosphohydrolase (MNXR3876_i), EC 3.1.3.-, 3.1.3.5
   H2O + dCMP(2-) ⇌ 2'-deoxycytidine + phosphate  (intracellular)
   Genes: surE

20. dCMP aminohydrolase (MNXR1461_i), EC 3.5.4.12, 3.5.4.14
   H(+) + H2O + dCMP(2-) ⇌ NH4(+) + dUMP  (intracellular)
   Genes: MA_RS00715 or MA_RS00720 or MetaCyc_GI2O_137_MONOMER or MetaCyc_GI2O_138_MONOMER or MetaCyc_GI2O_3449_MONOMER

21. dUTP nucleotidohydrolase (MNXR1816_i), EC 3.6.1.19, 3.6.1.23
   H2O + dUTP(3-) ⇌ H(+) + diphosphate(3-) + dUMP  (intracellular)
   Genes: MA_RS02305 or MA_RS19310 or MetaCyc_GI2O_444_MONOMER

22. ATP:dUMP phosphotransferase (MNXR56041_i), EC 2.7.4.14, 2.7.4.22, 2.7.4.25, 2.7.4.4, 2.7.4.9, 2.7.4.-
   dUDP + ADP ⇌ dUMP + ATP  (intracellular)
   Genes: tmk

23. 5,10-Methylenetetrahydrofolate:dUMP C-methyltransferase (MNXR5095_i), EC 2.1.1.45
   (6R)-5,10-methylenetetrahydrofolate + dUMP ⇌ dTMP + dihydrofolate(2-)  (intracellular)
   Genes: MA_RS23685 or MetaCyc_GI2O_1843_MONOMER or MetaCyc_GI2O_4601_MONOMER

24. ATP:dTMP phosphotransferase (MNXR55303_i), EC 2.7.4.12, 2.7.4.9
   dTDP + ADP ⇌ dTMP + ATP  (intracellular)
   Genes: tmk or MetaCyc_GI2O_4491_MONOMER

25. Thymidylate 5'-phosphohydrolase (MNXR3878_i), EC 3.1.3.35, 3.1.3.5
   H2O + dTMP ⇌ thymidine + phosphate  (intracellular)
   Genes: surE

26. thymidine:phosphate deoxy-alpha-D-ribosyltransferase (MNXR5093_i), EC 2.4.2.2, 2.4.2.4
   thymidine + phosphate ⇌ thymine + 2-deoxy-alpha-D-ribose 1-phosphate(2-)  (intracellular)
   Genes: MA_RS16920 or MetaCyc_GI2O_3277_MONOMER

27. deoxyuridine:orthophosphate 2-deoxy-D-ribosyltransferase (MNXR1813_i), EC 2.4.2.1, 2.4.2.2, 2.4.2.23, 2.4.2.4
   2'-deoxyuridine + phosphate ⇌ uracil + 2-deoxy-alpha-D-ribose 1-phosphate(2-)  (intracellular)
   Genes: MA_RS16920

28. Cytosine aminohydrolase (MNXR1306_i), EC 3.5.4.1
   H(+) + H2O + cytosine ⇌ NH4(+) + uracil  (intracellular)
   Genes: MA_RS13305 or MetaCyc_GI2O_2361_MONOMER

29. UTP:ammonia ligase (ADP-forming) (MNXR1317_i), EC 6.3.4.2
   2 H(+) + CTP(3-) + ADP + phosphate ⇌ UTP (3-) + NH4(+) + ATP  (intracellular)
   Genes: pyrG

30. 5-Methylcytosine aminohydrolase (MNXR9867_i), EC 3.5.4.1
   H(+) + H2O + 5-methylcytosine ⇌ NH4(+) + thymine  (intracellular)
   Genes: MA_RS13305

31. Cytidine aminohydrolase (MNXR1374_i), EC 3.5.4.5
   H(+) + H2O + cytidine ⇌ NH4(+) + uridine  (intracellular)
   Genes: MetaCyc_GI2O_3449_MONOMER

32. Uridine:phosphate alpha-D-ribosyltransferase (MNXR4548_i), EC 2.4.2.2, 2.4.2.3
   uridine + phosphate ⇌ uracil + alpha-D-ribose 1-phosphate(2-)  (intracellular)

33. uracil hydro-lyase (adding D-ribose 5-phosphate;pseudouridine-5'-phosphate-forming) (MNXR56054_i), EC 3.2.-.-, 4.2.1.70
   H2O + pseudouridine 5'-phosphate(2-) ⇌ uracil + D-ribose 5-phosphate  (intracellular)
   Genes: MetaCyc_GI2O_1462_MONOMER

34. UMP:diphosphate phospho-alpha-D-ribosyltransferase (MNXR56037_i), EC 2.4.2.9
   uracil + 5-phosphoribosyl diphosphate ⇌ diphosphate(3-) + UMP(2-)  (intracellular)

35. deoxythymidine triphosphate:DNA deoxynucleotidyltransferase (DNA-directed) (MNXR14585_i), EC 2.7.7.7
   diphosphate(3-) + DNA ⇌ dTTP(3-) + DNA  (intracellular)
   Genes: MA_RS00190 or priL or MA_RS04610 or MA_RS23730

36. ATP:dTDP phosphotransferase (MNXR55761_i), EC 2.7.4.6
   H(+) + dTDP + ATP ⇌ dTTP(3-) + ADP  (intracellular)
   Genes: ndk

37. ATP:UDP phosphotransferase (MNXR55759_i), EC 2.7.4.6
   H(+) + UDP + ATP ⇌ UTP (3-) + ADP  (intracellular)
   Genes: ndk or MetaCyc_GI2O_1540_MONOMER

38. UTP:L-glutamine amido-ligase (ADP-forming) (MNXR32700_i), EC 6.3.4.2
   2 H(+) + CTP(3-) + ADP + L-glutamate + phosphate ⇌ UTP (3-) + H2O + ATP + L-glutamine zwitterion  (intracellular)
   Genes: pyrG or MetaCyc_GI2O_3314_MONOMER

39. hydrogen-carbonate:L-glutamine amido-ligase (ADP-forming, carbamate-phosphorylating) (MNXR33037_i), EC 6.3.5.5
   H2O + 2 ATP + L-glutamine zwitterion + bicarbonate ⇌ 2 H(+) + carbamoyl phosphate(2-) + 2 ADP + L-glutamate + phosphate  (intracellular)
   Genes: carB or carA or MetaCyc_GI2O_2161_MONOMER or MetaCyc_GI2O_2162_MONOMER

40. carbamoyl-phosphate:L-aspartate carbamoyltransferase (MNXR856_i), EC 2.1.3.2
   H(+) + N-carbamoyl-L-aspartate(2-) + phosphate ⇌ carbamoyl phosphate(2-) + L-aspartate(1-)  (intracellular)
   Genes: pyrI or pyrB or MetaCyc_GI2O_4559_MONOMER or MetaCyc_GI2O_4560_MONOMER

41. dCDP nucleotidohydrolase (MNXR55753_i), EC 3.6.1.12, 3.6.1.15, 3.6.1.19, 3.6.1.6, 3.6.1.9
   H2O + dCDP ⇌ H(+) + dCMP(2-) + phosphate  (intracellular)
   Genes: cmk

42. (S)-dihydroorotate:fumarate oxidoreductase (MNXR9364_i), EC 1.3.98.1
   orotate + succinate(2-) ⇌ (S)-dihydroorotate + fumarate(2-)  (intracellular)
   Genes: MA_RS03060

43. (S)-dihydroorotate amidohydrolase (MNXR1576_i), EC 3.5.2.3
   H2O + (S)-dihydroorotate ⇌ H(+) + N-carbamoyl-L-aspartate(2-)  (intracellular)
   Genes: MA_RS04645 or MetaCyc_GI2O_905_MONOMER

44. (S)-dihydroorotate:quinone oxidoreductase (MNXR59294_i), EC 1.3.5.2
   orotate + a quinol ⇌ a quinone + (S)-dihydroorotate  (intracellular)
   Genes: MA_RS03060

45. (S)-dihydroorotate:NAD+ oxidoreductase (MNXR5700_i), EC 1.3.1.14, 1.3.3.2, 1.3.99.11
   H(+) + NADH(2-) + orotate ⇌ (S)-dihydroorotate + NAD(+)  (intracellular)
   Genes: MA_RS03060 or MetaCyc_GI2O_589_MONOMER

46. ATP:CDP phosphotransferase (MNXR55760_i), EC 2.7.4.3, 2.7.4.6
   H(+) + CDP + ATP ⇌ CTP(3-) + ADP  (intracellular)
   Genes: ndk or MetaCyc_GI2O_1540_MONOMER

47. ATP:CMP phosphotransferase (MNXR55182_i), EC 2.7.4.14, 2.7.4.25, 2.7.4.3
   CDP + ADP ⇌ ATP + CMP  (intracellular)
   Genes: cmk or MetaCyc_GI2O_1114_MONOMER

48. Cytidine-5'-monophosphate phosphohydrolase (MNXR3877_i), EC 3.1.3.1, 3.1.3.2, 3.1.3.5
   H2O + CMP ⇌ cytidine + phosphate  (intracellular)
   Genes: surE

49. 5,6-Dihydrothymine amidohydrolase (MNXR55230_i), EC 3.5.2.2
   H2O + 5,6-dihydrothymine ⇌ H(+) + 3-ureido-isobutyrate  (intracellular)
   Genes: MetaCyc_GI2O_871_MONOMER or MetaCyc_GI2O_2924_MONOMER or MetaCyc_GI2O_3541_MONOMER or MetaCyc_GI2O_3542_MONOMER or MetaCyc_GI2O_4257_MONOMER or MetaCyc_GI2O_4452_MONOMER or MetaCyc_GI2O_4453_MONOMER or MetaCyc_GI2O_4620_MONOMER or MetaCyc_GI2O_4621_MONOMER

50. 5,6-Dihydrouracil amidohydrolase (MNXR1580_i), EC 3.5.2.2
   H2O + 5,6-dihydrouracil ⇌ H(+) + N-carbamoyl-beta-alaninate  (intracellular)
   Genes: MetaCyc_GI2O_871_MONOMER or MetaCyc_GI2O_2924_MONOMER or MetaCyc_GI2O_3541_MONOMER or MetaCyc_GI2O_3542_MONOMER or MetaCyc_GI2O_4257_MONOMER or MetaCyc_GI2O_4452_MONOMER or MetaCyc_GI2O_4453_MONOMER or MetaCyc_GI2O_4620_MONOMER or MetaCyc_GI2O_4621_MONOMER